Agrobacterium tumefaciens str. C58 (ModelSEED/ProjectNotebooks): Citrate cycle (TCA cycle)
Organism: Agrobacterium fabrum str. C58
12 reactions and 12 genes.
The model file names no subsystems; reactions are grouped by the subsystem or pathway that their identifiers have in BiGG, VMH, KEGG or MetaCyc, so a group may be only a fragment of its pathway.

1. (S)-Malate hydro-lyase (rxn00799), EC 4.2.1.2
   L-Malate ⇌ H2O + Fumarate  (cytosol)
   Genes: peg_2665

2. isocitrate hydro-lyase (rxn01388), EC 4.2.1.3
   Isocitrate ⇌ H2O + cis-Aconitate  (cytosol)
   Genes: peg_1915 or peg_4497

3. citrate hydro-lyase (rxn00974), EC 4.2.1.3, 4.2.1.4
   Citrate ⇌ H2O + cis-Aconitate  (cytosol)
   Genes: peg_1915 or peg_4497

4. Isocitrate:NADP+ oxidoreductase (decarboxylating) (rxn01387), EC 1.1.1.42
   Isocitrate + NADP ⇌ NADPH + H+ + Oxalosuccinate  (cytosol)
   Genes: peg_229

5. Oxalosuccinate:NADP+ oxidoreductase (decarboxylating) (rxn00199), EC 1.1.1.42, 4.1.1.-
   H+ + Oxalosuccinate → CO2 + 2-Oxoglutarate  (cytosol)
   Genes: peg_229

6. 2-Oxoglutarate:Thiamin diphosphate 2-oxidoreductase(decarboxylating (rxn00441), EC 1.2.4.2
   TPP + 2-Oxoglutarate + H+ → CO2 + 3-Carboxy-1-hydroxypropyl-ThPP  (cytosol)
   Genes: peg_1798

7. 3-Carboxy-1-hydroxypropyl-ThPP:lipoamde (rxn02376), EC 1.2.4.2
   3-Carboxy-1-hydroxypropyl-ThPP + Lipoamide ⇌ TPP + S-Succinyldihydrolipoamide  (cytosol)
   Genes: peg_1798

8. succinyl-CoA:enzyme N6-(dihydrolipoyl)lysine S-succinyltransferase (rxn01872), EC 2.3.1.61
   Succinyl-CoA + Dihydrolipoamide ⇌ CoA + S-Succinyldihydrolipoamide  (cytosol)
   Genes: peg_1797

9. Succinate:CoA ligase (ADP-forming) (rxn00285), EC 6.2.1.5
   Succinate + CoA + ATP ⇌ ADP + Phosphate + Succinyl-CoA  (cytosol)
   Genes: peg_1800 and peg_1799

10. Pyruvate:carbon-dioxide ligase (ADP-forming) (rxn00250), EC 6.4.1.1
   H2CO3 + ATP + Pyruvate ⇌ ADP + H+ + Phosphate + Oxaloacetate  (cytosol)
   Genes: peg_2015

11. Citrate oxaloacetate-lyase ((pro-3S)-CH2COO- -> acetyl-CoA) (rxn00256), EC 2.3.3.1, 2.3.3.16, 2.3.3.3
   H2O + Acetyl-CoA + Oxaloacetate → CoA + H+ + Citrate  (cytosol)
   Genes: peg_1733 or peg_4789

12. (S)-malate:NAD+ oxidoreductase (rxn00248), EC 1.1.1.299, 1.1.1.37
   L-Malate + NAD ⇌ NADH + H+ + Oxaloacetate  (cytosol)
   Genes: peg_1801